Reactions with no subsystem in Lactiplantibacillus plantarum 2025 (part 2 of 2)
Subsystem of Lactobacillus plantarum 2025 (Tjmoutinho/Lactobacillus), a genome-scale metabolic model of Lactiplantibacillus plantarum 2025. It holds 274 reactions and 306 genes.

138. ATP:guanidinoethyyl-methyl-phosphate phosphotransferase (rxn03046_c), EC 2.7.3.7
   ATP + Guanidinoethyl methyl phosphate <=> ADP + H+ + N'-Phosphoguanidinoethyl methyl phosphate  (cytosol)
   Genes: 1385856_._3_._peg_._1897

139. ATP:D-ribose-5-phosphate 1-phosphotransferase (rxn00771_c), EC 2.7.1.18
   ATP + H+ + ribose-5-phosphate <=> ADP + Ribose 1,5-bisphosphate  (cytosol)
   Genes: 1385856_._3_._peg_._2552

140. isohexadecanoyl-phosphatidate cytidylyltransferase (rxn10225_c), EC 2.7.7.41
   CTP + 1,2-diisohexadecanoyl-sn-glycerol 3-phosphate <=> PPi + H+ + CDP-1,2-diisohexadecanoylglycerol  (cytosol)
   Genes: 1385856_._3_._peg_._1318 or 1385856_._3_._peg_._1319

141. rxn03463 (rxn03463_c), EC 2.4.99.8
   CMP-N-acetylneuraminate + GT1a <=> CMP + H+ + GQ1  (cytosol)
   Genes: 1385856_._3_._peg_._1554

142. Lactose galactohydrolase (rxn00816_c), EC 3.2.1.108, 3.2.1.23
   H2O + LACT <=> D-Glucose + Galactose  (cytosol)
   Genes: (1385856_._3_._peg_._3356 or 1385856_._3_._peg_._3357 or 1385856_._3_._peg_._3358) or 1385856_._3_._peg_._3762 or 1385856_._3_._peg_._3359 or 1385856_._3_._peg_._3762

143. Maltodextrin glucosidase (maltopentaose) (rxn08934_c)
   H2O + Maltopentaose <=> D-Glucose + Maltotetraose  (cytosol)
   Genes: 1385856_._3_._peg_._30 or 1385856_._3_._peg_._49 or 1385856_._3_._peg_._52

144. D-Glucose-1-phosphate:D-glucose-1-phosphate 6-phosphotransferase (rxn00013_c), EC 2.7.1.41
   2 H+ + 2 Glucose-1-phosphate <=> D-Glucose + D-glucose-1,6-biphosphate  (cytosol)
   Genes: 1385856_._3_._peg_._3550

145. Maltodextrin glucosidase (maltohexaose) (rxn08935_c)
   H2O + Maltohexaose <=> D-Glucose + Maltopentaose  (cytosol)
   Genes: 1385856_._3_._peg_._30 or 1385856_._3_._peg_._49 or 1385856_._3_._peg_._52

146. Maltodextrin glucosidase (maltotetraose) (rxn08933_c)
   H2O + Maltotetraose <=> D-Glucose + Amylotriose  (cytosol)
   Genes: 1385856_._3_._peg_._30 or 1385856_._3_._peg_._49 or 1385856_._3_._peg_._52

147. D-glucose aldose-ketose-isomerase (rxn00223_c), EC 5.3.1.5
   D-Glucose <=> D-Fructose  (cytosol)
   Genes: 1385856_._3_._peg_._2421

148. ATP:D-fructose 6-phosphotransferase (rxn00547_c), EC 2.7.1.1, 2.7.1.4
   ATP + D-Fructose <=> ADP + H+ + D-fructose-6-phosphate  (cytosol)
   Genes: 1385856_._3_._peg_._3300 or 1385856_._3_._peg_._41

149. ITP:D-fructose-6-phosphate 1-phosphotransferase (rxn00557_c), EC 2.7.1.11
   ITP + D-fructose-6-phosphate <=> H+ + IDP + D-fructose-1,6-bisphosphate  (cytosol)
   Genes: 1385856_._3_._peg_._3211 or 1385856_._3_._peg_._3212 or 1385856_._3_._peg_._877

150. UTP:D-fructose-6-phosphate 1-phosphotransferase (rxn00556_c), EC 2.7.1.11
   UTP + D-fructose-6-phosphate <=> UDP + H+ + D-fructose-1,6-bisphosphate  (cytosol)
   Genes: 1385856_._3_._peg_._3211 or 1385856_._3_._peg_._3212 or 1385856_._3_._peg_._877

151. ADP:D-fructose-6-phosphate 1-phosphotransferase (rxn04043_c), EC 2.7.1.146
   ADP + D-fructose-6-phosphate <=> AMP + 2 H+ + D-fructose-1,6-bisphosphate  (cytosol)
   Genes: 1385856_._3_._peg_._1641 or 1385856_._3_._peg_._2862

152. CTP:D-fructose-6-phosphate 1-phosphotransferase (rxn00554_c), EC 2.7.1.11
   CTP + D-fructose-6-phosphate <=> H+ + CDP + D-fructose-1,6-bisphosphate  (cytosol)
   Genes: 1385856_._3_._peg_._3211 or 1385856_._3_._peg_._3212 or 1385856_._3_._peg_._877

153. D-Mannitol-1-phosphate:NAD+ 5-oxidoreductase (rxn00546_c), EC 1.1.1.17
   NAD + D-mannitol-1-phosphate <=> NADH + H+ + D-fructose-6-phosphate  (cytosol)
   Genes: 1385856_._3_._peg_._409 or 1385856_._3_._peg_._409

154. D-mannose-6-phosphate aldose-ketose-isomerase (rxn00559_c), EC 5.3.1.8
   D-mannose-6-phosphate <=> D-fructose-6-phosphate  (cytosol)
   Genes: 1385856_._3_._peg_._2556

155. D-glucose-6-phosphate aldose-ketose-isomerase (rxn00558_c), EC 5.3.1.9
   D-glucose-6-phosphate <=> D-fructose-6-phosphate  (cytosol)
   Genes: 1385856_._3_._peg_._2421

156. Maltodextrin glucosidase (maltoheptaose) (rxn08936_c)
   H2O + Maltoheptaose <=> D-Glucose + Maltohexaose  (cytosol)
   Genes: 1385856_._3_._peg_._30 or 1385856_._3_._peg_._49 or 1385856_._3_._peg_._52

157. Gal-beta1->3GalNAc-beta1->4Gal-beta1->4Glc-beta1->1'Cer galactohydrolase (rxn03462_c), EC 3.2.1.23
   H2O + GA1 <=> Galactose + GA2  (cytosol)
   Genes: 1385856_._3_._peg_._3762

158. ATP:nucleoside-phosphate phosphotransferase (rxn05814_c), EC 2.7.4.4
   ATP + Nucleoside phosphate <=> ADP + NDP  (cytosol)
   Genes: 1385856_._3_._peg_._1783

159. L-Serine hydro-lyase (adding homocysteine) (rxn00953_c), EC 4.2.1.22
   L-Serine + Homocysteine <=> H2O + Cystathionine  (cytosol)
   Genes: (1385856_._3_._peg_._937 or 1385856_._3_._peg_._938) or (1385856_._3_._peg_._937 or 1385856_._3_._peg_._938)

160. CDP-diacylglycerol synthetase (n-C14:1) (rxn08308_c), EC 2.7.7.41
   CTP + 1,2-ditetradec-7-enoyl-sn-glycerol 3-phosphate <=> PPi + H+ + CDP-1,2-ditetradec-7-enoylglycerol  (cytosol)
   Genes: 1385856_._3_._peg_._1318 or 1385856_._3_._peg_._1319

161. NADH dehydrogenase (menaquinone-8 & 0 protons) (rxn08971_c), EC 1.6.5.3
   NADH + H+ + Menaquinone 8 => NAD + Menaquinol 8  (cytosol)
   Genes: 1385856_._3_._peg_._3686 or 1385856_._3_._peg_._87

162. quinone reductase (rxn08976_c), EC 1.6.5.2, 1.6.5.3
   NADH + H+ + 2-Demethylmenaquinone 8 <=> NAD + 2-Demethylmenaquinol 8  (cytosol)
   Genes: 1385856_._3_._peg_._3686 or 1385856_._3_._peg_._87

163. rxn03185 (rxn03185_c), EC 2.4.99.8
   CMP-N-acetylneuraminate + GD1a <=> CMP + H+ + GT1b  (cytosol)
   Genes: 1385856_._3_._peg_._1554

164. rxn02687 (rxn02687_c), EC 1.1.1.379, 1.2.1.-
   NAD + (R)-Mandelate <=> NADH + H+ + Benzoylformate  (cytosol)
   Genes: 1385856_._3_._peg_._573 or 1385856_._3_._peg_._574

165. ATP:sedoheptulose 1-phosphotransferase (rxn02703_c), EC 2.7.1.3
   ATP + Volemulose <=> ADP + Sedoheptulose 1-phosphate  (cytosol)
   Genes: 1385856_._3_._peg_._2064

166. reduced-riboflavin:NAD+ oxidoreductase (rxn08521_c), EC 1.5.1.30, 1.5.1.41
   NADH + 2 H+ + Riboflavin <=> NAD + Reduced riboflavin  (cytosol)
   Genes: 1385856_._3_._peg_._2237

167. 2-Acetolactate carboxy-lyase (rxn02113_c), EC 4.1.1.5
   H+ + ALCTT => CO2 + ACTN  (cytosol)
   Genes: 1385856_._3_._peg_._3122

168. NAD kinase (dTTP) (rxn10060_c), EC 2.7.1.23
   NAD + TTP <=> NADP + H+ + dTDP  (cytosol)
   Genes: 1385856_._3_._peg_._2933

169. methionyl aminopeptidase (rxn12638_c)
   H2O + gly-pro-L => Glycine + L-Proline  (cytosol)
   Genes: 1385856_._3_._peg_._939 or 1385856_._3_._peg_._2756

170. isotetradecanoyl-phosphatidate cytidylyltransferase (rxn10222_c), EC 2.7.7.41
   CTP + 1,2-diisotetradecanoyl-sn-glycerol 3-phosphate <=> PPi + H+ + CDP-1,2-diisotetradecanoylglycerol  (cytosol)
   Genes: 1385856_._3_._peg_._1318 or 1385856_._3_._peg_._1319

171. lactate oxidation (rxn08792_c), EC 1.1.2.3
   L-Lactate + Ubiquinone-8 => Pyruvate + Ubiquinol-8  (cytosol)
   Genes: 1385856_._3_._peg_._1725 or 1385856_._3_._peg_._1845 or 1385856_._3_._peg_._3027 or 1385856_._3_._peg_._3028 or 1385856_._3_._peg_._736 or 1385856_._3_._peg_._914

172. 2-Acetolactate pyruvate-lyase (carboxylating) (rxn02185_c), EC 2.2.1.6
   TPP + ALCTT <=> Pyruvate + 2-Hydroxyethyl-ThPP  (cytosol)
   Genes: 1385856_._3_._peg_._3203 or 1385856_._3_._peg_._3204

173. Biuret amidohydrolase (rxn03848_c), EC 3.5.1.84
   H2O + H+ + Biuret <=> CO2 + NH3 + Urea  (cytosol)
   Genes: 1385856_._3_._peg_._3450 or 1385856_._3_._peg_._930

174. D-ribose aldose-ketose-isomerase (rxn00798_c), EC 5.3.1.20
   D-Ribose <=> D-Ribulose  (cytosol)
   Genes: 1385856_._3_._peg_._1347

175. 14-methyl-trans-pentadec-2-enoyl-ACP:NAD+ oxidoreductase (A-specific) (rxn05450_c), EC 1.3.1.0
   NADH + H+ + 14-methyl-trans-pentadec-2-enoyl-ACP => NAD + 14-methyl-pentadecanoyl-ACP  (cytosol)
   Genes: 1385856_._3_._peg_._2959

176. Undecaprenyl-diphospho-N-acetylmuramoyl-(N-acetylglucosamine)- (rxn03406_c), EC 6.3.1.2
   ATP + NH3 + Undecaprenyl-diphospho-N-acetylmuramoyl-(N-acetylglucosamine)-L-alanyl-D-glutamyl-L-lysyl-D-alanyl-D-alanine => ADP + Phosphate + H+ + Undecaprenyl-diphospho-N-acetylmuramoyl-(N-acetylglucosamine)-L-alanyl-D-glutaminyl-L-lysyl-D-alanyl-D-alanine  (cytosol)
   Genes: 1385856_._3_._peg_._2742 or 1385856_._3_._peg_._2743

177. 10-methyl-trans-undec-2-enoyl-ACP:NAD+ oxidoreductase (A-specific) (rxn05448_c), EC 1.3.1.0
   NADH + H+ + 10-methyl-trans-undec-2-enoyl-ACP => NAD + 10-methyl-undecanoyl-ACP  (cytosol)
   Genes: 1385856_._3_._peg_._2959

178. 10-methyl-undecanoyl-ACP:malonyl-[acyl-carrier-protein] C-acyltransferase (decarboxylating) (rxn05425_c), EC 2.3.1.0
   Malonyl-acyl-carrierprotein- + 10-methyl-undecanoyl-ACP => CO2 + ACP + 12-methyl-3-oxo-tridecanoyl-ACP  (cytosol)
   Genes: (1385856_._3_._peg_._1694 or 1385856_._3_._peg_._1695) and (1385856_._3_._peg_._2606 or 1385856_._3_._peg_._638 or 1385856_._3_._peg_._639)

179. 6-methyl-trans-hept-2-enoyl-ACP:NAD+ oxidoreductase (A-specific) (rxn05446_c), EC 1.3.1.0
   NADH + H+ + 6-methyl-trans-hept-2-enoyl-ACP => NAD + 6-methyl-heptanoyl-ACP  (cytosol)
   Genes: 1385856_._3_._peg_._2959

180. 6-methyl-heptanoyl-ACP:malonyl-[acyl-carrier-protein] C-acyltransferase (decarboxylating) (rxn05417_c), EC 2.3.1.0
   Malonyl-acyl-carrierprotein- + 6-methyl-heptanoyl-ACP => CO2 + ACP + 8-methyl-3-oxo-nonanoyl-ACP  (cytosol)
   Genes: (1385856_._3_._peg_._1694 or 1385856_._3_._peg_._1695) and (1385856_._3_._peg_._2606 or 1385856_._3_._peg_._638 or 1385856_._3_._peg_._639)

181. guanylate kinase (GMP:dATP) (rxn09562_c)
   H+ + dATP + GMP <=> GDP + dADP  (cytosol)
   Genes: 1385856_._3_._peg_._1783

182. rxn03282 (rxn03282_c), EC 1.1.1.1
   NAD + 5beta-Cholestane-3alpha,7alpha,26-triol <=> NADH + H+ + 3alpha,7alpha-Dihydroxy-5beta-cholestan-26-al  (cytosol)
   Genes: 1385856_._3_._peg_._2105 or 1385856_._3_._peg_._2821 or 1385856_._3_._peg_._2864 or 1385856_._3_._peg_._352 or 1385856_._3_._peg_._629

183. Isomaltose 6-alpha-D-glucanohydrolase (rxn01259_c), EC 3.2.1.10
   H2O + Brachiose => 2 D-Glucose  (cytosol)
   Genes: 1385856_._3_._peg_._30 or 1385856_._3_._peg_._49 or 1385856_._3_._peg_._52

184. RNA transcription (rxn13784_c)
   => RNA transcription  (cytosol)
   Genes: (1385856_._3_._peg_._1239 or 1385856_._3_._peg_._1240 or 1385856_._3_._peg_._1241) and (1385856_._3_._peg_._3136 or 1385856_._3_._peg_._3137) and (1385856_._3_._peg_._3218 or 1385856_._3_._peg_._3219 or 1385856_._3_._peg_._3220) and (1385856_._3_._peg_._3221 or 1385856_._3_._peg_._3222) and 1385856_._3_._peg_._3138 and 1385856_._3_._peg_._336 and 1385856_._3_._peg_._608 and 1385856_._3_._peg_._819

185. farnesyl-diphosphate:farnesyl-diphosphate farnesyltransferase (4,4'-diapophytoene forming) (rxn11684_c), EC 2.5.1.96
   2 PPi + 2 H+ + Dehydrosqualene => 2 Farnesyldiphosphate  (cytosol)
   Genes: 1385856_._3_._peg_._2599

186. N-Methylhexanamide amidohydrolase (rxn02584_c), EC 3.5.1.39
   H2O + N-Methylhexanamide <=> Methanamine + Hexanoate  (cytosol)
   Genes: 1385856_._3_._peg_._1865

187. CDP-diacylglycerol synthetase (n-C12:0) (rxn08306_c), EC 2.7.7.41
   CTP + 1,2-didodecanoyl-sn-glycerol 3-phosphate <=> PPi + H+ + CDP-1,2-didodecanoylglycerol  (cytosol)
   Genes: 1385856_._3_._peg_._1318 or 1385856_._3_._peg_._1319

188. alpha-D-Hexose 1-phosphate 1,6-phosphomutase (rxn02379_c), EC 5.4.2.2
   alpha-D-Hexose 1-phosphate <=> alpha-D-Hexose 6-phosphate  (cytosol)
   Genes: 1385856_._3_._peg_._1744 or 1385856_._3_._peg_._3052

189. aldehyde dehydrogenase (aminoacetaldehyde, NAD) (rxn05735_c)
   H2O + NAD + Aminoacetaldehyde => NADH + Glycine + 2 H+  (cytosol)
   Genes: 1385856_._3_._peg_._3495

190. aminopeptidase (rxn12643_c), EC 3.4.13.18
   H2O + Ala-Leu => L-Alanine + L-Leucine  (cytosol)
   Genes: 1385856_._3_._peg_._939 or 1385856_._3_._peg_._2756

191. isotetradecanoyl-lipoteichoic acid synthesis (n=24), linked, unsubstituted (rxn10294_c), EC 2.7.8.12
   24 CDPglycerol + Diglucosyl-1,2 diisotetradecanoylglycerol <=> 24 CMP + 24 H+ + Isotetradecanoyllipoteichoic acid (n=24), linked, unsubstituted  (cytosol)
   Genes: 1385856_._3_._peg_._3785

192. isotetradecanoyl-lipoteichoic acid synthesis (n=24), unlinked, D-alanine substituted (rxn10321_c)
   24 ATP + 24 D-Alanine + Isotetradecanoyllipoteichoic acid (n=24), linked, unsubstituted => 24 PPi + 24 AMP + 48 H+ + Isotetradecanoyllipoteichoic acid (n=24), linked, D-alanine substituted  (cytosol)
   Genes: 1385856_._3_._peg_._1770

193. isotetradecanoyl-lipoteichoic acid synthesis (n=24), linked, glucose substituted (rxn10303_c), EC 2.4.1.52
   24 UDP-glucose + Isotetradecanoyllipoteichoic acid (n=24), linked, unsubstituted <=> 24 UDP + Isotetradecanoyllipoteichoic acid (n=24), linked, glucose substituted  (cytosol)
   Genes: 1385856_._3_._peg_._3249 or 1385856_._3_._peg_._3250 or 1385856_._3_._peg_._3251 or 1385856_._3_._peg_._3252 or 1385856_._3_._peg_._3253

194. Secondary_alcohol:NAD+ oxidoreductase (rxn05872_c), EC 1.1.1.1
   NAD + Secondary alcohol <=> NADH + H+ + Ketone  (cytosol)
   Genes: 1385856_._3_._peg_._2105 or 1385856_._3_._peg_._2821 or 1385856_._3_._peg_._2864 or 1385856_._3_._peg_._352 or 1385856_._3_._peg_._629

195. Protein biosynthesis (rxn13782_c)
   => Protein biosynthesis  (cytosol)
   Genes: (1385856_._3_._peg_._1689 or 1385856_._3_._peg_._2730) and (1385856_._3_._peg_._2067 or 1385856_._3_._peg_._2068) and (1385856_._3_._peg_._2134 or 1385856_._3_._peg_._3213) and (1385856_._3_._peg_._2376 or 1385856_._3_._peg_._2924) and (1385856_._3_._peg_._2991 or 1385856_._3_._peg_._2992) and (1385856_._3_._peg_._3002 or 1385856_._3_._peg_._3003) and (1385856_._3_._peg_._3277 or 1385856_._3_._peg_._3278) and (1385856_._3_._peg_._432 or 1385856_._3_._peg_._433) and (1385856_._3_._peg_._698 or 1385856_._3_._peg_._699 or 1385856_._3_._peg_._700) and (1385856_._3_._peg_._750 or 1385856_._3_._peg_._751) and (1385856_._3_._peg_._752 or 1385856_._3_._peg_._753) and (1385856_._3_._peg_._833 or 1385856_._3_._peg_._834) and 1385856_._3_._peg_._1371 and 1385856_._3_._peg_._1791 and 1385856_._3_._peg_._1802 and 1385856_._3_._peg_._1818 and 1385856_._3_._peg_._1853 and 1385856_._3_._peg_._1858 and 1385856_._3_._peg_._2035 and 1385856_._3_._peg_._2074 and 1385856_._3_._peg_._2076 and 1385856_._3_._peg_._2082 and 1385856_._3_._peg_._2088 and 1385856_._3_._peg_._2089 and 1385856_._3_._peg_._2223 and 1385856_._3_._peg_._2225 and 1385856_._3_._peg_._2227 and 1385856_._3_._peg_._2248 and 1385856_._3_._peg_._2327 and 1385856_._3_._peg_._2464 and 1385856_._3_._peg_._2465 and 1385856_._3_._peg_._2630 and 1385856_._3_._peg_._2753 and 1385856_._3_._peg_._2755 and 1385856_._3_._peg_._2832 and 1385856_._3_._peg_._2836 and 1385856_._3_._peg_._2850 and 1385856_._3_._peg_._2891 and 1385856_._3_._peg_._2901 and 1385856_._3_._peg_._2902 and 1385856_._3_._peg_._2910 and 1385856_._3_._peg_._2911 and 1385856_._3_._peg_._2912 and 1385856_._3_._peg_._2913 and 1385856_._3_._peg_._2914 and 1385856_._3_._peg_._2915 and 1385856_._3_._peg_._2916 and 1385856_._3_._peg_._2917 and 1385856_._3_._peg_._2918 and 1385856_._3_._peg_._2919 and 1385856_._3_._peg_._2920 and 1385856_._3_._peg_._2921 and 1385856_._3_._peg_._2922 and 1385856_._3_._peg_._2923 and 1385856_._3_._peg_._2925 and 1385856_._3_._peg_._2926 and 1385856_._3_._peg_._2927 and 1385856_._3_._peg_._2928 and 1385856_._3_._peg_._312 and 1385856_._3_._peg_._3225 and 1385856_._3_._peg_._3226 and 1385856_._3_._peg_._3257 and 1385856_._3_._peg_._434 and 1385856_._3_._peg_._559 and 1385856_._3_._peg_._696 and 1385856_._3_._peg_._697 and 1385856_._3_._peg_._812 and 1385856_._3_._peg_._817 and 1385856_._3_._peg_._818 and 1385856_._3_._peg_._820 and 1385856_._3_._peg_._923

196. aldehyde dehydrogenase (glyoxylate, NAD) (rxn05734_c)
   H2O + NAD + Glyoxalate <=> NADH + 2 H+ + Oxalate  (cytosol)
   Genes: 1385856_._3_._peg_._3495

197. CDP-diacylglycerol synthetase (n-C16:1) (rxn08310_c), EC 2.7.7.41
   CTP + 1,2-dihexadec-9-enoyl-sn-glycerol 3-phosphate <=> PPi + H+ + CDP-1,2-dihexadec-9-enoylglycerol  (cytosol)
   Genes: 1385856_._3_._peg_._1318 or 1385856_._3_._peg_._1319

198. anteisopentadecanoyl-phosphatidate cytidylyltransferase (rxn10224_c), EC 2.7.7.41
   CTP + 1,2-dianteisopentadecanoyl-sn-glycerol 3-phosphate <=> PPi + H+ + CDP-1,2-dianteisopentadecanoylglycerol  (cytosol)
   Genes: 1385856_._3_._peg_._1318 or 1385856_._3_._peg_._1319

199. Maltodextrin glucosidase (dextrin) (rxn09989_c)
   5 H2O + Dextrin => 6 D-Glucose  (cytosol)
   Genes: 1385856_._3_._peg_._30 or 1385856_._3_._peg_._49 or 1385856_._3_._peg_._52

200. UDPglucosamine 4-epimerase (rxn02737_c), EC 5.1.3.16
   UDP-glucosamine <=> UDP-galactosamine  (cytosol)
   Genes: 1385856_._3_._peg_._2338 or 1385856_._3_._peg_._3291 or 1385856_._3_._peg_._3354 or 1385856_._3_._peg_._3743

201. Arbutin 6-phosphate glucohydrolase (rxn08025_c), EC 3.2.1.86
   H2O + Arbutin-6P <=> D-glucose-6-phosphate + Quinol  (cytosol)
   Genes: 1385856_._3_._peg_._108 or 1385856_._3_._peg_._109 or 1385856_._3_._peg_._1191 or 1385856_._3_._peg_._1271 or 1385856_._3_._peg_._1272 or 1385856_._3_._peg_._3379 or 1385856_._3_._peg_._655 or 1385856_._3_._peg_._656 or 1385856_._3_._peg_._657

202. trehalose 6-phosphate:phosphate b-D-glucosyltransferase (rxn04020_c), EC 2.4.1.216
   Phosphate + Trehalose 6-phosphate <=> D-glucose-6-phosphate + beta-D-Glucose 1-phosphate  (cytosol)
   Genes: 1385856_._3_._peg_._3053

203. 6-phospho-beta-glucosidase (rxn09992_c)
   H2O + Salicin-6P => D-glucose-6-phosphate + Saligenin  (cytosol)
   Genes: 1385856_._3_._peg_._108 or 1385856_._3_._peg_._109 or 1385856_._3_._peg_._1191 or 1385856_._3_._peg_._1271 or 1385856_._3_._peg_._1272 or 1385856_._3_._peg_._3379 or 1385856_._3_._peg_._655 or 1385856_._3_._peg_._656 or 1385856_._3_._peg_._657

204. citrate oxaloacetate-lyase (forming acetate from the pro-S carboxymethyl group of citrate) (rxn00265_c), EC 4.1.3.6
   Citrate <=> Acetate + Oxaloacetate  (cytosol)
   Genes: 1385856_._3_._peg_._1874 or (1385856_._3_._peg_._1875 or 1385856_._3_._peg_._3693) or 1385856_._3_._peg_._1873

205. ATP:erythritol 4-phosphotransferase (rxn01754_c), EC 2.7.1.27
   ATP + Phycite <=> ADP + D-Erythritol 4-phosphate  (cytosol)
   Genes: 1385856_._3_._peg_._1889 or 1385856_._3_._peg_._3385

206. 3-Oxooctodecanoyl-ACP:malonyl-[acyl-carrier-protein] C-acyltransferase (decarboxylating) (rxn05460_c), EC 2.3.1.0
   hexadecanoyl-acp + Malonyl-acyl-carrierprotein- => CO2 + ACP + 3-Oxooctodecanoyl-ACP  (cytosol)
   Genes: (1385856_._3_._peg_._1694 or 1385856_._3_._peg_._1695) and (1385856_._3_._peg_._2606 or 1385856_._3_._peg_._638 or 1385856_._3_._peg_._639)

207. rxn04132 (rxn04132_c)
   H2O + 5-Hydroxyisourate => CO2 + H+ + (R)-Allantoin  (cytosol)

208. L-Lactate dehydrogenase (menaquinone) (rxn08793_c), EC 1.1.2.3
   L-Lactate + Menaquinone 8 => Pyruvate + Menaquinol 8  (cytosol)
   Genes: 1385856_._3_._peg_._1725 or 1385856_._3_._peg_._1845 or 1385856_._3_._peg_._3027 or 1385856_._3_._peg_._3028 or 1385856_._3_._peg_._736 or 1385856_._3_._peg_._914

209. anteisopentadecanoyl-lipoteichoic acid synthesis (n=24), linked, unsubstituted (rxn10296_c), EC 2.7.8.12
   24 CDPglycerol + Diglucosyl-1,2 dianteisopentadecanoylglycerol <=> 24 CMP + 24 H+ + Anteisopentadecanoyllipoteichoic acid (n=24), linked, unsubstituted  (cytosol)
   Genes: 1385856_._3_._peg_._3785

210. anteisopentadecanoyl-lipoteichoic acid synthesis (n=24), linked, glucose substituted (rxn10305_c), EC 2.4.1.52
   24 UDP-glucose + Anteisopentadecanoyllipoteichoic acid (n=24), linked, unsubstituted <=> 24 UDP + Anteisopentadecanoyllipoteichoic acid (n=24), linked, glucose substituted  (cytosol)
   Genes: 1385856_._3_._peg_._3249 or 1385856_._3_._peg_._3250 or 1385856_._3_._peg_._3251 or 1385856_._3_._peg_._3252 or 1385856_._3_._peg_._3253

211. anteisopentadecanoyl-lipoteichoic acid synthesis (n=24), unlinked, D-alanine substituted (rxn10323_c)
   24 ATP + 24 D-Alanine + Anteisopentadecanoyllipoteichoic acid (n=24), linked, unsubstituted => 24 PPi + 24 AMP + 47 H+ + Anteisopentadecanoyllipoteichoic acid (n=24), linked, D-alanine substituted  (cytosol)
   Genes: 1385856_._3_._peg_._1770

212. ATP:protein-L-histidine N(pi)-phosphotransferase (rxn06197_c), EC 2.7.13.1
   ATP + Protein histidine <=> ADP + H+ + Protein N-pros-phosphohistidine  (cytosol)
   Genes: 1385856_._3_._peg_._2016 or 1385856_._3_._peg_._2017 or 1385856_._3_._peg_._2171 or 1385856_._3_._peg_._84

213. L-Serine hydro-lyase (adding homocysteine) (rxn03380_c), EC 4.2.1.22
   L-Serine + Selenohomocysteine <=> H2O + Selenocystathionine  (cytosol)
   Genes: 1385856_._3_._peg_._937 or 1385856_._3_._peg_._938

214. CDP-diacylglycerol synthetase (n-C18:1) (rxn08312_c), EC 2.7.7.41
   CTP + 1,2-dioctadec-11-enoyl-sn-glycerol 3-phosphate <=> PPi + H+ + CDP-1,2-dioctadec-11-enoylglycerol  (cytosol)
   Genes: 1385856_._3_._peg_._1318 or 1385856_._3_._peg_._1319

215. rxn06750 (rxn06750_c), EC 2.4.99.8
   CMP-N-acetylneuraminate + GM2 <=> CMP + H+ + GD2  (cytosol)
   Genes: 1385856_._3_._peg_._1554

216. CDP-diacylglycerol synthetase (n-C16:0) (rxn08309_c), EC 2.7.7.41
   CTP + 1,2-dihexadecanoyl-sn-glycerol 3-phosphate <=> PPi + H+ + CDP-1,2-dihexadecanoylglycerol  (cytosol)
   Genes: 1385856_._3_._peg_._1318 or 1385856_._3_._peg_._1319

217. PPTT (rxn03892_c), EC 2.5.1.-, 2.5.1.33
   Isopentenyldiphosphate + pendp => PPi + H+ + all-trans-Hexaprenyl diphosphate  (cytosol)
   Genes: (1385856_._3_._peg_._1432 or 1385856_._3_._peg_._680) or 1385856_._3_._peg_._1433

218. trans-hexaprenyltranstransferase (rxn03891_c), EC 2.5.1.-, 2.5.1.30
   Isopentenyldiphosphate + all-trans-Hexaprenyl diphosphate => PPi + H+ + all-trans-Heptaprenyl diphosphate  (cytosol)
   Genes: (1385856_._3_._peg_._1432 or 1385856_._3_._peg_._680) and 1385856_._3_._peg_._1433

219. rxn12008 (rxn12008_c), EC 2.5.1.-
   Isopentenyldiphosphate + all-trans-Heptaprenyl diphosphate => PPi + H+ + Farnesylfarnesylgeraniol  (cytosol)

220. 4-methyl-trans-pent-2-enoyl-ACP:NAD+ oxidoreductase (A-specific) (rxn05445_c), EC 1.3.1.0
   NADH + H+ + 4-methyl-trans-pent-2-enoyl-ACP => NAD + 4-methyl-pentanoyl-ACP  (cytosol)
   Genes: 1385856_._3_._peg_._2959

221. 4-methyl-pentanoyl-ACP:malonyl-[acyl-carrier-protein] C-acyltransferase (decarboxylating) (rxn05413_c), EC 2.3.1.0
   Malonyl-acyl-carrierprotein- + 4-methyl-pentanoyl-ACP => CO2 + ACP + 6-methyl-3-oxo-heptanoyl-ACP  (cytosol)
   Genes: (1385856_._3_._peg_._1694 or 1385856_._3_._peg_._1695) and (1385856_._3_._peg_._2606 or 1385856_._3_._peg_._638 or 1385856_._3_._peg_._639)

222. 12-methyl-trans-tridec-2-enoyl-ACP:NAD+ oxidoreductase (A-specific) (rxn05449_c), EC 1.3.1.0
   NADH + H+ + 12-methyl-trans-tridec-2-enoyl-ACP => NAD + 12-methyl-tridecanoyl-ACP  (cytosol)
   Genes: 1385856_._3_._peg_._2959

223. 12-methyl-tridecanoyl-ACP:malonyl-[acyl-carrier-protein] C-acyltransferase (decarboxylating) (rxn05429_c), EC 2.3.1.0
   Malonyl-acyl-carrierprotein- + 12-methyl-tridecanoyl-ACP => CO2 + ACP + 14-methyl-3-oxo-pentadecanoyl-ACP  (cytosol)
   Genes: (1385856_._3_._peg_._1694 or 1385856_._3_._peg_._1695) and (1385856_._3_._peg_._2606 or 1385856_._3_._peg_._638 or 1385856_._3_._peg_._639)

224. [Protein]-L-serine epimerase (rxn06870_c), EC 5.1.1.16
   Protein serine <=> [Protein]-D-serine  (cytosol)
   Genes: 1385856_._3_._peg_._261 or 1385856_._3_._peg_._262

225. ADP:D-ribose-5-phosphate adenylyltransferase (rxn00773_c), EC 2.7.7.35
   ADP + ribose-5-phosphate <=> Phosphate + ADPribose  (cytosol)
   Genes: 1385856_._3_._peg_._917 or 1385856_._3_._peg_._918

226. isopentadecanoyl-lipoteichoic acid synthesis (n=24), linked, unsubstituted (rxn10295_c), EC 2.7.8.12
   24 CDPglycerol + Diglucosyl-1,2 diisopentadecanoylglycerol <=> 24 CMP + 24 H+ + Isopentadecanoyllipoteichoic acid (n=24), linked, unsubstituted  (cytosol)
   Genes: 1385856_._3_._peg_._3785

227. isopentadecanoyl-lipoteichoic acid synthesis (n=24), linked, glucose substituted (rxn10304_c), EC 2.4.1.52
   24 UDP-glucose + Isopentadecanoyllipoteichoic acid (n=24), linked, unsubstituted <=> 24 UDP + Isopentadecanoyllipoteichoic acid (n=24), linked, glucose substituted  (cytosol)
   Genes: 1385856_._3_._peg_._3249 or 1385856_._3_._peg_._3250 or 1385856_._3_._peg_._3251 or 1385856_._3_._peg_._3252 or 1385856_._3_._peg_._3253

228. isopentadecanoyl-lipoteichoic acid synthesis (n=24), unlinked, D-alanine substituted (rxn10322_c)
   24 ATP + 24 D-Alanine + Isopentadecanoyllipoteichoic acid (n=24), linked, unsubstituted => 24 PPi + 24 AMP + 48 H+ + Isopentadecanoyllipoteichoic acid (n=24), linked, D-alanine substituted  (cytosol)
   Genes: 1385856_._3_._peg_._1770

229. CMP-N-acetylneuraminate:alpha-N-acetylneuraminyl-2,3-beta-D-galactoside alpha-2,8-N-acetylneuraminyltransferase (rxn06728_c), EC 2.4.99.8
   CMP-N-acetylneuraminate + alpha-N-Acetylneuraminyl-2,3-beta-D-galactosyl-R <=> CMP + H+ + alpha-N-Acetylneuraminyl-2,8-alpha-N-acetylneuraminyl-2,3-beta-D- galactosyl-R  (cytosol)
   Genes: 1385856_._3_._peg_._1554

230. Lysolecithin 2,3-acylmutase (rxn02391_c), EC 5.4.1.1
   3-Lysolecithin <=> 2-Lysolecithin  (cytosol)
   Genes: 1385856_._3_._peg_._151 or 1385856_._3_._peg_._152 or 1385856_._3_._peg_._153

231. ADP:alpha-D-aldose-1-phosphate adenylyltransferase (rxn06322_c), EC 2.7.7.36
   ADP + beta-L-Aldose 1-phosphate <=> Phosphate + H+ + ADP-aldose  (cytosol)
   Genes: 1385856_._3_._peg_._1945 or 1385856_._3_._peg_._1946

232. isopentadecanoyl-phosphatidate cytidylyltransferase (rxn10223_c), EC 2.7.7.41
   CTP + 1,2-diisopentadecanoyl-sn-glycerol 3-phosphate <=> PPi + H+ + CDP-1,2-diisopentadecanoylglycerol  (cytosol)
   Genes: 1385856_._3_._peg_._1318 or 1385856_._3_._peg_._1319

233. Dihydrolipoamide:NAD+ oxidoreductase (rxn01241_c), EC 1.8.1.4
   NAD + Dihydrolipoamide <=> NADH + H+ + Lipoamide  (cytosol)
   Genes: 1385856_._3_._peg_._3444

234. 6-phospho-beta-D-glucosyl-(1->4)-D-glucose 6-phosphoglucohydrolase (rxn00608_c), EC 3.2.1.86
   H2O + cellobiose 6-phoshate => D-Glucose + D-glucose-6-phosphate  (cytosol)
   Genes: (1385856_._3_._peg_._108 or 1385856_._3_._peg_._109 or 1385856_._3_._peg_._1191 or 1385856_._3_._peg_._1271 or 1385856_._3_._peg_._1272 or 1385856_._3_._peg_._3379 or 1385856_._3_._peg_._655 or 1385856_._3_._peg_._656 or 1385856_._3_._peg_._657) or (1385856_._3_._peg_._108 or 1385856_._3_._peg_._109 or 1385856_._3_._peg_._1191 or 1385856_._3_._peg_._1271 or 1385856_._3_._peg_._1272 or 1385856_._3_._peg_._3379 or 1385856_._3_._peg_._655 or 1385856_._3_._peg_._656 or 1385856_._3_._peg_._657)

235. 8-methyl-trans-non-2-enoyl-ACP:NAD+ oxidoreductase (A-specific) (rxn05447_c), EC 1.3.1.0
   NADH + H+ + 8-methyl-trans-non-2-enoyl-ACP => NAD + 8-methyl-nonanoyl-ACP  (cytosol)
   Genes: 1385856_._3_._peg_._2959

236. 8-methyl-nonanoyl-ACP:malonyl-[acyl-carrier-protein] C-acyltransferase (decarboxylating) (rxn05421_c), EC 2.3.1.0
   Malonyl-acyl-carrierprotein- + 8-methyl-nonanoyl-ACP => CO2 + ACP + 10-methyl-3-oxo-undecanoyl-ACP  (cytosol)
   Genes: (1385856_._3_._peg_._1694 or 1385856_._3_._peg_._1695) and (1385856_._3_._peg_._2606 or 1385856_._3_._peg_._638 or 1385856_._3_._peg_._639)

237. myristoyl-lipoteichoic acid synthesis (n=24), linked, unsubstituted (rxn10290_c), EC 2.7.8.12
   24 CDPglycerol + Diglucosyl-1,2 dimyristoylglycerol <=> 24 CMP + 24 H+ + Myristoyllipoteichoic acid (n=24), linked, unsubstituted  (cytosol)
   Genes: 1385856_._3_._peg_._3785

238. myristoyl-lipoteichoic acid synthesis (n=24), unlinked, D-alanine substituted (rxn10317_c)
   24 ATP + 24 D-Alanine + Myristoyllipoteichoic acid (n=24), linked, unsubstituted => 24 PPi + 24 AMP + 50 H+ + Myristoyllipoteichoic acid (n=24), linked, D-alanine substituted  (cytosol)
   Genes: 1385856_._3_._peg_._1770

239. myristoyl-lipoteichoic acid synthesis (n=24), linked, glucose substituted (rxn10299_c), EC 2.4.1.52
   24 UDP-glucose + Myristoyllipoteichoic acid (n=24), linked, unsubstituted <=> 24 UDP + Myristoyllipoteichoic acid (n=24), linked, glucose substituted  (cytosol)
   Genes: 1385856_._3_._peg_._3249 or 1385856_._3_._peg_._3250 or 1385856_._3_._peg_._3251 or 1385856_._3_._peg_._3252 or 1385856_._3_._peg_._3253

240. Undecaprenyl-diphospho-N-acetylmuramoyl-(N-acetylglucosamine)- (rxn03409_c), EC 6.3.1.2
   ATP + NH3 + Undecaprenyl-diphospho-N-acetylmuramoyl--N-acetylglucosamine-L-ala-D-glu-meso-2-6-diaminopimeloyl-D-ala-D-ala => ADP + Phosphate + H+ + Undecaprenyl-diphospho-N-acetylmuramoyl-(N-acetylglucosamine)-L-alanyl-D-glutaminyl-meso-2,6-diaminopimeloyl-D-alanyl-D-alanine  (cytosol)
   Genes: 1385856_._3_._peg_._2742 or 1385856_._3_._peg_._2743

241. CDP-glycerol:poly(glycerophosphate) glycerophosphotransferase (rxn10192_c), EC 2.7.8.12
   45 CDPglycerol + N-Acetyl-beta-D-mannosaminyl-1,4-N-acetyl-D- glucosaminyldiphosphoundecaprenol <=> 45 CMP + 45 H+ + Prenol-45n teichoic acid  (cytosol)
   Genes: 1385856_._3_._peg_._3785

242. Poly(glycerol-phosphate) alpha-glucosyltransferase (rxn10193_c), EC 2.4.1.52
   45 UDP-glucose + Prenol-45n teichoic acid <=> 45 UDP + Prenol-45n teichoic acid-glucose substituted  (cytosol)
   Genes: 1385856_._3_._peg_._3249 or 1385856_._3_._peg_._3250 or 1385856_._3_._peg_._3251 or 1385856_._3_._peg_._3252 or 1385856_._3_._peg_._3253

243. D-alanine-poly(phosphoribitol) ligase (rxn10191_c), EC 6.1.1.13
   45 ATP + 45 D-Alanine + Prenol-45n teichoic acid => 45 PPi + 45 AMP + 90 H+ + Prenol-45n teichoic acid-alanine substituted  (cytosol)
   Genes: (1385856_._3_._peg_._1427 or 1385856_._3_._peg_._1428) and 1385856_._3_._peg_._1429 and 1385856_._3_._peg_._1770

244. adenylate kinase (Inorganic triphosphate) (rxn10052_c)
   AMP + Triphosphate <=> ADP + PPi  (cytosol)
   Genes: 1385856_._3_._peg_._815

245. rxn04133 (rxn04133_c)
   H2O + 5-Hydroxyisourate => CO2 + H+ + Allantoin  (cytosol)

246. palmitoyl-lipoteichoic acid synthesis (n=24), linked, unsubstituted (rxn10289_c), EC 2.7.8.12
   24 CDPglycerol + Diglucosyl-1,2 dipalmitoylglycerol <=> 24 CMP + 24 H+ + Palmitoyllipoteichoic acid (n=24), linked, unsubstituted  (cytosol)
   Genes: 1385856_._3_._peg_._3785

247. palmitoyl-lipoteichoic acid synthesis (n=24), linked, glucose substituted (rxn10298_c), EC 2.4.1.52
   24 UDP-glucose + Palmitoyllipoteichoic acid (n=24), linked, unsubstituted <=> 24 UDP + Palmitoyllipoteichoic acid (n=24), linked, glucose substituted  (cytosol)
   Genes: 1385856_._3_._peg_._3249 or 1385856_._3_._peg_._3250 or 1385856_._3_._peg_._3251 or 1385856_._3_._peg_._3252 or 1385856_._3_._peg_._3253

248. palmitoyl-lipoteichoic acid synthesis (n=24), unlinked, D-alanine substituted (rxn10316_c)
   24 ATP + 24 D-Alanine + Palmitoyllipoteichoic acid (n=24), linked, unsubstituted => 24 PPi + 24 AMP + 48 H+ + Palmitoyllipoteichoic acid (n=24), linked, D-alanine substituted  (cytosol)
   Genes: 1385856_._3_._peg_._1770

249. Acetamide amidohydrolase (rxn00231_c), EC 3.5.1.4
   H2O + Acetamide => NH3 + Acetate  (cytosol)
   Genes: 1385856_._3_._peg_._557 or 1385856_._3_._peg_._558

250. hydrogen peroxide reductase (thioredoxin) (rxn09296_c), EC 1.11.1.-
   H2O2 + trdrd => 2 H2O + trdox  (cytosol)
   Genes: Thioredoxin or Thioredoxin

251. trans-Octodec-2-enoyl-ACP:NAD+ oxidoreductase (A-specific) (rxn05464_c), EC 1.3.1.0
   NADH + H+ + trans-Octodec-2-enoyl-ACP => NAD + Octodecanoyl-ACP  (cytosol)
   Genes: 1385856_._3_._peg_._2959

252. rxn06759 (rxn06759_c), EC 2.4.99.8
   CMP-N-acetylneuraminate + GM1 <=> CMP + H+ + GD1b  (cytosol)
   Genes: 1385856_._3_._peg_._1554

253. CDP-diacylglycerol synthetase (n-C14:0) (rxn08307_c), EC 2.7.7.41
   CTP + 1,2-ditetradecanoyl-sn-glycerol 3-phosphate <=> PPi + H+ + CDP-1,2-ditetradecanoylglycerol  (cytosol)
   Genes: 1385856_._3_._peg_._1318 or 1385856_._3_._peg_._1319

254. 2-dehydropantoate formaldehyde-lyase (3-methyl-2-oxobutanoate-forming) (rxn00905_c), EC 2.1.2.11, 4.1.2.12
   2-Dehydropantoate <=> Formaldehyde + 3-Methyl-2-oxobutanoate  (cytosol)
   Genes: 1385856_._3_._peg_._217 or 1385856_._3_._peg_._218 or 1385856_._3_._peg_._219

255. formaldehyde:NAD+ oxidoreductase (mycothiol-formylating) (rxn03618_c), EC 1.2.1.-, 1.2.1.66
   NAD + Formaldehyde + Mycothiol <=> NADH + H+ + S-Formylmycothiol  (cytosol)
   Genes: 1385856_._3_._peg_._573 or 1385856_._3_._peg_._574

256. rxn11584 (rxn11584_c), EC 3.1.8.1
   H2O + Aryl dialkyl phosphate <=> H+ + Phenol + Dialkyl phosphate  (cytosol)
   Genes: 1385856_._3_._peg_._2341

257. Lysophospholipase L2 (2-acylglycerophosphoethanolamine, n-C18:0) (rxn08843_c), EC 3.1.1.5
   H+ + Glycerophosphoethanolamine + ocdca => H2O + 2-Acyl-sn-glycero-3-phosphoethanolamine (n-C18:0)  (cytosol)

258. Phospholipase A1 (phosphatidylethanolamine, n-C18:0) (periplasm) (rxn09135_c), EC 3.1.1.32
   H+ + ocdca + 2-Acyl-sn-glycero-3-phosphoethanolamine (n-C18:0) => H2O + phosphatidylethanolamine dioctadecanoyl  (cytosol)

259. 2-octaprenyl-6-methoxyphenol hydroxylase (rxn12224_c)
   O2 + 2-Octaprenyl-6-methoxyphenol => H2O + 2-Octaprenyl-6-methoxy-1,4-benzoquinone  (cytosol)

260. Lysophospholipase L1 (2-acylglycerophosphoglycerol, n-C18:0) (periplasm) (rxn08815_c), EC 3.1.1.5
   H+ + ocdca + Glycerophosphoglycerol => H2O + 1-Acyl-sn-glycero-3-phosphoglycerol octadecanoyl  (cytosol)

261. Phospholipase A2 (phosphatidylglycerol, n-C18:0) (periplasm) (rxn09163_c), EC 3.1.1.4
   H+ + ocdca + 1-Acyl-sn-glycero-3-phosphoglycerol octadecanoyl => H2O + Phosphatidylglycerol dioctadecanoyl  (cytosol)

262. stearoyl-cardiolipin synthase (rxn10336_c)
   2 Phosphatidylglycerol dioctadecanoyl => Glycerol + Stearoylcardiolipin (B. subtilis)  (cytosol)

263. Adenosine 3',5'-bisphosphate 3'-phosphohydrolase (rxn00137_c), EC 3.1.3.7
   H2O + Adenosine 3-5-bisphosphate => Phosphate + AMP  (cytosol)

264. TECA4S (rxn10197_c)
   H2O + 30 UDP-glucose + 30 UDP-N-acetyl-D-galactosamine => 30 UDP + 30 H+ + 30 UMP + tcam  (cytosol)

265. 2-octaprenylphenol hydroxylase (rxn12225_c)
   O2 + 2 2-Octaprenylphenol => 2 2-Octaprenyl-6-hydroxyphenol  (cytosol)

266. Methyltransferase (rxn11944_c), EC 2.1.1.-
   S-Adenosyl-L-methionine + Tetrahydropteroyltri-L-glutamate => S-Adenosyl-homocysteine + H+ + 5-Methyltetrahydropteroyltri-L-glutamate  (cytosol)
   Genes: 1385856_._3_._peg_._1939 or 1385856_._3_._peg_._1940 or 1385856_._3_._peg_._1941

267. S-Adenosyl-L-methionine:unsaturated-phospholipid methyltransferase (methenylating) (rxn06372_c), EC 2.1.1.16
   S-Adenosyl-L-methionine + Phospholipid olefinic fatty acid <=> S-Adenosyl-homocysteine + H+ + Phospholipid methylene fatty acid  (cytosol)
   Genes: 1385856_._3_._peg_._617

268. S-adenosylmethione:2-demthylmenaquinone methyltransferase (menaquinone 7) (rxn13661_c)
   S-Adenosyl-homocysteine + H+ + Menaquinone 7 => S-Adenosyl-L-methionine + 2dmmq7  (cytosol)

269. 1,4-dihydroxy-2-naphthoate octaprenyltransferase (rxn05267_c)
   NADH + CO2 + PPi + H+ + 2dmmq7 => NAD + 1-4-Dihydroxy-2-naphthoate + all-trans-Heptaprenyl diphosphate  (cytosol)

270. ADP:alpha-D-aldose-1-phosphate adenylyltransferase (rxn12158_c), EC 2.7.7.36
   ADP + Glucose-1-phosphate <=> Phosphate + ADPglucose  (cytosol)
   Genes: 1385856_._3_._peg_._1945 or 1385856_._3_._peg_._1946

271. glycogen synthase (ADPGlc) (rxn08615_c), EC 2.4.1.21
   ADPglucose + glycogen(n-1) <=> ADP + Glycogen  (cytosol)
   Genes: 1385856_._3_._peg_._3047

272. 1,4-alpha-glucan-branching enzyme (rxn05740_c)
   Phosphate + Glycogen <=> Glucose-1-phosphate + glycogen(n-1)  (cytosol)
   Genes: 1385856_._3_._peg_._3048

273. biotin-carboxyl-carrier-protein:carbon-dioxide ligase (ADP-forming) (rxn06672_c), EC 6.3.4.14
   ATP + H2CO3 + Holo-[carboxylase] <=> ADP + Phosphate + H+ + Carboxybiotin-carboxyl-carrier protein  (cytosol)
   Genes: (1385856_._3_._peg_._1910 or 1385856_._3_._peg_._3755 or 1385856_._3_._peg_._445) and (1385856_._3_._peg_._2608 or 1385856_._3_._peg_._2609 or 1385856_._3_._peg_._2955)

274. Acetyl-CoA:carbon-dioxide ligase (ADP-forming) (rxn06673_c), EC 6.4.1.2
   Acetyl-CoA + Carboxybiotin-carboxyl-carrier protein => Malonyl-CoA + Holo-[carboxylase]  (cytosol)
   Genes: (1385856_._3_._peg_._2610 or 1385856_._3_._peg_._2956) and (1385856_._3_._peg_._2611 or 1385856_._3_._peg_._2957)